One subsystem of Path2Models BMID000000141670, a genome-scale metabolic model of Neorickettsia risticii (strain Illinois): 7 reactions and 5 genes.
The model assigns no subsystems; reactions are grouped by the KEGG pathway of their KEGG reaction, so a group may be only a fragment of its pathway. Arrows are two-way because the pipeline did not curate directions.

- H(+) + L-glutamine zwitterion + ADP + phosphate <-> NH4(+) + ATP + L-glutamate in the intracellular. L-Glutamate:ammonia ligase (ADP-forming) (EC 6.3.1.2), encoded by NRI_0341 or NRI_0674.
- H2O + NAD(+) + L-glutamate <-> H(+) + NADH(2-) + NH4(+) + 2-oxoglutarate in the intracellular. L-glutamate:NAD+ oxidoreductase (deaminating) (EC 1.4.1.2, 1.4.1.3, 1.4.1.4), encoded by NRI_0487 or NRI_0730.
- 2-oxoglutarate + N(2)-acetyl-L-ornithine zwitterion <-> 2-acetamido-5-oxopentanoate + L-glutamate in the intracellular. N2-Acetyl-L-ornithine:2-oxoglutarate aminotransferase (EC 2.6.1.11), encoded by NRI_0819.
- 2-oxoglutarate + 4-hydroxy-L-glutamate(1-) <-> L-glutamate + D-4-hydroxy-2-oxoglutarate in the intracellular. L-erythro-4-hydroxyglutamate:2-oxoglutarate aminotransferase (EC 2.6.1.1, 2.6.1.23), encoded by NRI_0730.
- 4-hydroxy-L-glutamate(1-) + oxaloacetate <-> D-4-hydroxy-2-oxoglutarate + D-aspartate(1-) in the intracellular. D-Aspartate:2-oxoglutarate aminotransferase (EC 2.6.1.21), encoded by NRI_0730.
- H2O + L-glutamine zwitterion <-> NH4(+) + L-glutamate in the intracellular. L-Glutamine amidohydrolase (EC 1.4.1.13, 1.4.7.1, 3.5.1.2, 3.5.1.38, 4.3.3.6, 6.3.5.4, 6.3.5.5), encoded by NRI_0341 or NRI_0674.
- H2O + NADP(+) + L-glutamate <-> H(+) + NH4(+) + 2-oxoglutarate + NADPH in the intracellular. L-Glutamate:NADP+ oxidoreductase (deaminating) (EC 1.4.1.13, 1.4.1.2, 1.4.1.3, 1.4.1.4), encoded by NRI_0487 or NRI_0730.

Subsystem: Arginine and proline metabolism